Cardiolipin Biosynthesis CL(i-14:0/a-13:0/i-15:0/a-21:0)[rac] (SMP0358723)

Organism: Homo sapiens
Category: Metabolite Pathway / Metabolic

Summary
Cardiolipin (CL) is an important component of the inner mitochondrial membrane where it constitutes about 20% of the total lipid composition. It is essential for the optimal function of numerous enzymes that are involved in mitochondrial energy metabolism (Wikipedia). Cardiolipin biosynthesis occurs mainly in the mitochondria, but there also exists an alternative synthesis route for CDP-diacylglycerol that takes place in the endoplasmic reticulum. This second route may supplement this pathway. All membrane-localized enzymes are coloured dark green in the image. First, dihydroxyacetone phosphate (or glycerone phosphate) from glycolysis is used by the cytosolic enzyme glycerol-3-phosphate dehydrogenase [NAD(+)] to synthesize sn-glycerol 3-phosphate. Second, the mitochondrial outer membrane enzyme glycerol-3-phosphate acyltransferase esterifies an acyl-group to the sn-1 position of sn-glycerol 3-phosphate to form 1-acyl-sn-glycerol 3-phosphate (lysophosphatidic acid or LPA). Third, the enzyme 1-acyl-sn-glycerol-3-phosphate acyltransferase converts LPA into phosphatidic acid (PA or 1,2-diacyl-sn-glycerol 3-phosphate) by esterifying an acyl-group to the sn-2 position of the glycerol backbone. PA is then transferred to the inner mitochondrial membrane to continue cardiolipin synthesis. Fourth, magnesium-dependent phosphatidate cytidylyltransferase catalyzes the conversion of PA into CDP-diacylglycerol. Fifth, CDP-diacylglycerol--glycerol-3-phosphate 3-phosphatidyltransferase synthesizes phosphatidylglycerophosphate (PGP). Sixth, phosphatidylglycerophosphatase and protein-tyrosine phosphatase dephosphorylates PGP to form phosphatidylglycerol (PG). Last, cardiolipin synthase catalyzes the synthesis of cardiolipin by transferring a phosphatidyl group from a second CDP-diacylglycerol to PG. It requires a divalent metal cation cofactor.

Proteins
Glycerol-3-phosphate dehydrogenase [NAD(+)], cytoplasmic (GPD1, P21695); 1-Acyl-sn-glycerol-3-phosphate acyltransferase epsilon (AGPAT5, Q9NUQ2); Phosphatidate cytidylyltransferase 2 (CDS2, O95674); CDP-diacylglycerol--glycerol-3-phosphate 3-phosphatidyltransferase, mitochondrial (PGS1, Q32NB8); Phosphatidylglycerophosphatase and protein-tyrosine phosphatase 1 (PTPMT1, Q8WUK0); Cardiolipin synthase (CRLS1, Q9UJA2); Glycerol-3-phosphate acyltransferase

Genes in the diagram
GPAM

Metabolites
Anteisotridecanoyl-CoA; CDP-DG(i-14:0/a-13:0); CDP-DG(i-15:0/a-21:0); Coenzyme A; Cytidine monophosphate; Cytidine triphosphate; Dihydroxyacetone phosphate; Glycerol 3-phosphate; Hydrogen Ion; Isotetradecanoyl-CoA; LysoPA(i-14:0/0:0); NAD; NADH; PA(i-14:0/a-13:0); PG(16:0/16:0); PGP(i-14:0/a-13:0); Phosphate; Pyrophosphate; Water

Reactions among these elements
1. Dihydroxyacetone phosphate + NADH => Glycerol 3-phosphate + NAD; enzyme: Glycerol-3-phosphate dehydrogenase [NAD(+)], cytoplasmic (GPD1)
2. Isotetradecanoyl-CoA + Glycerol 3-phosphate => Coenzyme A + LysoPA(i-14:0/0:0); enzyme: Glycerol-3-phosphate acyltransferase (GPAM)
3. LysoPA(i-14:0/0:0) + Anteisotridecanoyl-CoA => PA(i-14:0/a-13:0) + Coenzyme A; enzyme: 1-Acyl-sn-glycerol-3-phosphate acyltransferase epsilon (AGPAT5)
4. Cytidine triphosphate + PA(i-14:0/a-13:0) => Pyrophosphate + CDP-DG(i-14:0/a-13:0); enzyme: Phosphatidate cytidylyltransferase 2 (CDS2)
5. CDP-DG(i-14:0/a-13:0) + Glycerol 3-phosphate => PGP(i-14:0/a-13:0) + Cytidine monophosphate; enzyme: CDP-diacylglycerol--glycerol-3-phosphate 3-phosphatidyltransferase, mitochondrial (PGS1)

References
PMID 16678169, PMID 21173190, PMID 22409430, PMID 16460752, PMID 24549054, PMID 7772607, PMID 14702039, PMID 17974005